One subsystem of SRR9220458.asm1 (Gibbons-Lab/2021_microbiome_course_data), a genome-scale metabolic model of an organism or community that the file does not name: 12 reactions and 13 genes.
The model file names no subsystems; reactions are grouped by the subsystem or pathway that their identifiers have in BiGG, VMH, KEGG or MetaCyc, so a group may be only a fragment of its pathway.

reaction | equation | compartment | EC | gene rule | PMID
6PHBG_2 | Cellobiose 6 phosphate C12H21O14P + H2O → D-Glucose 6-phosphate + D-Glucose + 2 H+ | cytosol | - | k141_252_3 or k141_72_20 | -
Maltose 6  phosphate glucosidase | H2O + Maltose 6'-phosphate ⇌ D-Glucose 6-phosphate + D-Glucose | cytosol | 3.2.1.122 | k141_252_3 | -
Beta-glucosidase | Cellobiose + H2O ⇌ 2 D-Glucose | cytosol | 3.2.1.21, 3.2.1.74 | k141_160_6 or k141_252_3 or k141_335_25 | -
FFSD_2 | H2O + Sucrose 6-phosphate → Beta-D-fructose + D-Glucose 6-phosphate | cytosol | - | k141_130_6 | -
Glycogen synthase  ADPGlc   4 units | 4 ADPglucose → 4 ADP + Glycogen 4 units linear glucan + 4 H+ | cytosol | - | k141_166_21 | -
1 4 alpha glucan branching enzyme  glyg4n   bglyg4n | Glycogen 4 units linear glucan → Branching glycogen 4 units | cytosol | - | k141_463_18 | -
Glycogen debranching enzyme  bglyg4n   glyg4n | Branching glycogen 4 units → Glycogen 4 units linear glucan | cytosol | - | k141_523_17 | -
Isoamylase | Branching glycogen 4 units + H2O → Maltotetraose | cytosol | - | k141_523_17 | -
RXN-12960 | ATP + Maltose ⇌ ADP + H+ + Alpha-maltose 1-phosphate | cytosol | - | k141_216_17 | -
Maltosyltransferase  4 units specific | 2 Alpha-maltose 1-phosphate → Glycogen 4 units linear glucan + 2 Phosphate | cytosol | - | - | -
Alpha glucosidase | H2O + Maltose → 2 D-Glucose | cytosol | 3.2.1.20 | k141_213_12 or k141_216_15 or k141_628_20 | -
MNXR86162 | Maltose + Phosphate → H2O + Maltose 6'-phosphate | cytosol | - | k141_161_3 | -

Genes: k141_252_3, k141_72_20, k141_160_6, k141_335_25, k141_130_6, k141_463_18, k141_166_21, k141_523_17, k141_216_17, k141_213_12, k141_216_15, k141_628_20, k141_161_3

Subsystem: Starch and sucrose metabolism